# Cardiolipin Biosynthesis CL(a-13:0/i-12:0/18:2(9Z,11Z)/i-18:0) (SMP0045270, PW046174)

Organism: Homo sapiens
Category: Disease

## Summary
Cardiolipin (CL) is an important component of the inner mitochondrial membrane where it constitutes about 20% of the total lipid composition. It is essential for the optimal function of numerous enzymes that are involved in mitochondrial energy metabolism. (Wikipedia) Cardiolipin biosynthesis occurs mainly in the mitochondria, but there also exists an alternative synthesis route for CDP-diacylglycerol that takes place in the endoplasmic reticulum. This second route may supplement this pathway. All membrane-localized enzymes are coloured dark green in the image. First, dihydroxyacetone phosphate (or glycerone phosphate) from glycolysis is used by the cytosolic enzyme glycerol-3-phosphate dehydrogenase [NAD(+)] to synthesize sn-glycerol 3-phosphate. Second, the mitochondrial outer membrane enzyme glycerol-3-phosphate acyltransferase esterifies an acyl-group to the sn-1 position of sn-glycerol 3-phosphate to form 1-acyl-sn-glycerol 3-phosphate (lysophosphatidic acid or LPA). Third, the enzyme 1-acyl-sn-glycerol-3-phosphate acyltransferase converts LPA into phosphatidic acid (PA or 1,2-diacyl-sn-glycerol 3-phosphate) by esterifying an acyl-group to the sn-2 position of the glycerol backbone. PA is then transferred to the inner mitochondrial membrane to continue cardiolipin synthesis. Fourth, magnesium-dependent phosphatidate cytidylyltransferase catalyzes the conversion of PA into CDP-diacylglycerol. Fifth, CDP-diacylglycerol--glycerol-3-phosphate 3-phosphatidyltransferase synthesizes phosphatidylglycerophosphate (PGP). Sixth, phosphatidylglycerophosphatase and protein-tyrosine phosphatase dephosphorylates PGP to form phosphatidylglycerol (PG). Last, cardiolipin synthase catalyzes the synthesis of cardiolipin by transferring a phosphatidyl group from a second CDP-diacylglycerol to PG. It requires a divalent metal cation cofactor. Newly synthesized cardiolipins undergo remodeling, a process carried out by the enzyme tafazzin. A mutated tafazzin gene disrupts this post-synthetic remodeling and causes Barth syndrome (BTHS), an X-linked human disease (PMID: 16973164). BTHS patients seem to lack acyl specificity and consequently, many potential cardiolipin species can exist (PMID: 16226238).

## Reactions
1. NADH + Dihydroxyacetone phosphate + Hydrogen Ion => NAD + Glycerol 3-phosphate; enzyme: Glycerol-3-phosphate dehydrogenase [NAD(+)], cytoplasmic (GPD1)
2. Anteisotridecanoyl-CoA + Glycerol 3-phosphate => Coenzyme A + LPA(a-13:0/0:0); enzyme: Glycerol-3-phosphate acyltransferase 1, mitochondrial (GPAM)
3. Isododecanoyl-CoA + LPA(a-13:0/0:0) => Coenzyme A + PA(a-13:0/i-12:0); enzyme: 1-acyl-sn-glycerol-3-phosphate acyltransferase epsilon (AGPAT5)
4. PA(a-13:0/i-12:0) + Cytidine triphosphate => CDP-DG(a-13:0/i-12:0) + Pyrophosphate; enzyme: Phosphatidate cytidylyltransferase 2 (CDS2); EC 2.7.7.41
5. CDP-DG(a-13:0/i-12:0) + Glycerol 3-phosphate => Cytidine monophosphate + PGP(a-13:0/i-12:0); enzyme: CDP-diacylglycerol--glycerol-3-phosphate 3-phosphatidyltransferase, mitochondrial (PGS1); EC 2.7.8.5
6. Water + PGP(a-13:0/i-12:0) => PG(a-13:0/i-12:0) + Phosphate; enzyme: Phosphatidylglycerophosphatase and protein-tyrosine phosphatase 1 (PTPMT1)
7. PG(a-13:0/i-12:0) + CDP-DG(18:2(9Z,11Z)/i-18:0) => Cytidine monophosphate + CL(a-13:0/i-12:0/18:2(9Z,11Z)/i-18:0); enzyme: Cardiolipin synthase (CRLS1)

## Linked pathways
Glycolysis via Dihydroxyacetone phosphate

## Proteins
Phosphatidate cytidylyltransferase 2 (CDS2, O95674); Cardiolipin synthase (CRLS1, Q9UJA2); CDP-diacylglycerol--glycerol-3-phosphate 3-phosphatidyltransferase, mitochondrial (PGS1, Q32NB8); Glycerol-3-phosphate acyltransferase 1, mitochondrial (GPAM, Q9HCL2); Glycerol-3-phosphate dehydrogenase [NAD(+)], cytoplasmic (GPD1, P21695); Phosphatidylglycerophosphatase and protein-tyrosine phosphatase 1 (PTPMT1, Q8WUK0); 1-acyl-sn-glycerol-3-phosphate acyltransferase epsilon (AGPAT5, Q9NUQ2)

## Metabolites
Anteisotridecanoyl-CoA; CDP-DG(18:2(9Z,11Z)/i-18:0); CDP-DG(a-13:0/i-12:0); CL(a-13:0/i-12:0/18:2(9Z,11Z)/i-18:0); Coenzyme A; Cytidine monophosphate; Cytidine triphosphate; Dihydroxyacetone phosphate; Glycerol 3-phosphate; Hydrogen Ion; Isododecanoyl-CoA; LPA(a-13:0/0:0); NAD; NADH; PA(a-13:0/i-12:0); PG(a-13:0/i-12:0); PGP(a-13:0/i-12:0); Phosphate; Pyrophosphate; Water

## References
PMID 16678169, PMID 21173190, PMID 22409430, PMID 18238778, PMID 16460752, PMID 24549054, PMID 7772607, PMID 14702039, PMID 17974005